Pathway: Streptomycin biosynthesis - Citrobacter sp. FDAARGOS_156
KEGG pathway cif00521
Organism: Citrobacter sp. FDAARGOS_156 (Prokaryotes > Bacteria > Enterobacteria > Citrobacter)
Projected from a reference pathway through KEGG orthologs, so not all of it need apply to this organism.
Class: Metabolism > Biosynthesis of other secondary metabolites

Streptomycin is an aminocyclitol-aminoglycoside antibiotic produced by Streptomyces griseus. Streptomycin consists of aminocyclitol (streptidine), 6-deoxyhexose (streptose), and N-methyl-L-glucosamine moieties, which are formed by independent biosynthetic pathways. All of the moieties are derived from D-glucose. The streptidine moiety is synthesized via myo-inositol, which is then oxidized at C-1 and transaminated to give scyllo-inosamine. After phosphorylation, the compound is transamidinated by arginine. The same procedure is repeated at the C-3 position. The streptose moiety is made from D-glucose via a dTDP-glucose pathway. The exact biosynthetic route for the N-methyl-L-glucosamine moiety is unknown, though the biosynthetic gene cluster have been proposed.

dTDP-L-Rha biosynthesis, Glc-1P => dTDP-L-Rha (module M00793, partly present):
Step 1: D-Glucose 1-phosphate => dTDP-glucose. dTTP + D-Glucose 1-phosphate <=> Diphosphate + dTDP-glucose (R02328, EC 2.7.7.24). Catalysed by glucose-1-phosphate thymidylyltransferase: rfbA (AL515_01615).
Step 2: dTDP-glucose => dTDP-4-oxo-6-deoxy-D-glucose. dTDP-glucose <=> dTDP-4-oxo-6-deoxy-D-glucose + H2O (R06513, EC 4.2.1.46). Catalysed by dTDP-glucose 4,6-dehydratase: AL515_01610.
Step 3: dTDP-4-oxo-6-deoxy-D-glucose => dTDP-4-dehydro-beta-L-rhamnose. Reaction R06514. No gene is listed for this step.
Step 4: dTDP-4-dehydro-beta-L-rhamnose => dTDP-L-rhamnose. Reaction R02777. No gene is listed for this step.

Further reactions:
D-Glucose 1-phosphate <=> D-Glucose 6-phosphate (R08639, EC 5.4.2.2). Catalysed by phosphoglucomutase: AL515_08055.
1D-myo-Inositol 3-phosphate => myo-Inositol. 1D-myo-Inositol 3-phosphate + H2O <=> myo-Inositol + Orthophosphate (R01187, EC 3.1.3.25). Catalysed by myo-inositol-1(or 4)-monophosphatase: AL515_17120.
D-Glucose => D-Glucose 6-phosphate. ATP + D-Glucose <=> ADP + D-Glucose 6-phosphate (R00299, EC 2.7.1.2). Catalysed by glucokinase: AL515_16220.
